A KEGG organism pathway
Organism: Prochlorococcus marinus subsp. pastoris CCMP1986 (Prokaryotes > Bacteria > Cyanobacteriota > Prochlorococcus)
The steps and any description are KEGG's general ones. This genome's genes are matched to them by orthology.

[Reaction sequence 1]
1) D-Glucose 1-phosphate => UDP-glucose. UTP + D-Glucose 1-phosphate <=> Diphosphate + UDP-glucose (R00289, EC 2.7.7.9). Catalysed by UTP---glucose-1-phosphate uridylyltransferase: PMM0152.
2) UDP-glucose => UDP-6-sulfoquinovose. UDP-glucose + Sulfite <=> UDP-6-sulfoquinovose + H2O (R05775, EC 3.13.1.1). Catalysed by UDP-sulfoquinovose synthase: sqdB (PMM1665).
3) UDP-6-sulfoquinovose + 1,2-Diacyl-sn-glycerol => Sulfoquinovosyldiacylglycerol. UDP-6-sulfoquinovose + 1,2-Diacyl-sn-glycerol <=> Sulfoquinovosyldiacylglycerol + UDP (R06867). Catalysed by sulfoquinovosyltransferase: sqdX (PMM1666).

The pathway described above: Sulfoquinovose metabolism - Prochlorococcus marinus subsp. pastoris CCMP1986
KEGG pathway pmm00566

[Modules complete in this genome]
- Sulfoquinovosyldiacylglycerol (SQDG) biosynthesis, glucose-1P => SQDG (M01048)
